Citric acid cycle in Campylobacter hominis ATCC BAA-381
Subsystem of AGORA 1.03 Campylobacter hominis ATCC BAA-381, a genome-scale metabolic model of Campylobacter hominis ATCC BAA-381. It holds 19 reactions and 18 genes.

1. Aconitase, EC 4.2.1.3
   Citrate <=> Isocitrate  (cytosol)
   Genes: 6666666.58932.peg.1408

2. aconitase (half-reaction B, Isocitrate hydro-lyase), EC 4.2.1.3
   cis-Aconitate + H2O <=> Isocitrate  (cytosol)
   Genes: 6666666.58932.peg.1408

3. Isocitrate Dehydrogenase (NADP)
   Isocitrate + NADP+ => 2-Oxoglutarate + CO2 + NADPH  (cytosol)
   Genes: 6666666.58932.peg.1129

4. 2-oxoglutarate synthase (rev)
   CO2 + Reduced ferredoxin + Succinyl-CoA <=> 2-Oxoglutarate + CoA + Oxidized ferredoxin + H+  (cytosol)
   Genes: 6666666.58932.peg.1134 and 6666666.58932.peg.1135 and 6666666.58932.peg.1136

5. aconitase (half-reaction A, Citrate hydro-lyase), EC 4.2.1.3
   Citrate <=> cis-Aconitate + H2O  (cytosol)
   Genes: 6666666.58932.peg.1408

6. Oxaloacetate synthase, reversible
   Citrate + CoA + H+ <=> Acetyl-CoA + H2O + Oxaloacetate  (cytosol)
   Genes: 6666666.58932.peg.1528

7. Malate Dehydrogenase, EC 1.1.1.299, 1.1.1.37
   (S)-malate(2-) + NAD+ <=> H+ + NADH + Oxaloacetate  (cytosol)
   Genes: 6666666.58932.peg.1130

8. phosphoenolpyruvate carboxykinase
   ATP + Oxaloacetate <=> ADP + CO2 + Phosphoenolpyruvate  (cytosol)
   Genes: 6666666.58932.peg.1467

9. pyruvate carboxylase, EC 6.4.1.1
   ATP + Bicarbonate + pyruvate => ADP + H+ + Oxaloacetate + phosphate  (cytosol)
   Genes: 6666666.58932.peg.797 or 6666666.58932.peg.1593

10. fumarate reductase
   Fumarate + Menaquinol 8 => Menaquinone 8 + Succinate  (cytosol)
   Genes: (6666666.58932.peg.853 and 6666666.58932.peg.852) or 6666666.58932.peg.852

11. Malate dehydrogenase (menaquinone 8 as acceptor)
   (S)-malate(2-) + Menaquinone 8 => Menaquinol 8 + Oxaloacetate  (cytosol)
   Genes: 6666666.58932.peg.1607

12. succinate dehydrogenase (irreversible) (menaquinone8)
   Menaquinone 8 + Succinate => Fumarate + Menaquinol 8  (cytosol)
   Genes: 6666666.58932.peg.851 and 6666666.58932.peg.852 and 6666666.58932.peg.853

13. fumarate reductase, EC 1.3.99.1
   2-Demethylmenaquinol 8 + Fumarate => 2-Demethylmenaquinone 8 + Succinate  (cytosol)
   Genes: (6666666.58932.peg.853 and 6666666.58932.peg.852) or 6666666.58932.peg.852

14. succinate dehydrogenase (irreversible)
   Ubiquinone-8 + Succinate => Fumarate + Ubiquinol-8  (cytosol)
   Genes: (6666666.58932.peg.853 and 6666666.58932.peg.852) or 6666666.58932.peg.852

15. fumarate reductase
   Fumarate + Ubiquinol-8 => Ubiquinone-8 + Succinate  (cytosol)

16. succinyl-CoA synthetase (ADP-forming), EC 6.2.1.5
   ATP + CoA + Succinate <=> ADP + phosphate + Succinyl-CoA  (cytosol)
   Genes: 6666666.58932.peg.1131 and 6666666.58932.peg.1132

17. Fumarase, EC 4.2.1.2
   Fumarate + H2O <=> (S)-malate(2-)  (cytosol)
   Genes: 6666666.58932.peg.26 or 6666666.58932.peg.27

18. (S)-Malate:FAD oxidoreductase, irreversible
   FAD + (S)-malate(2-) => FADH2 + Oxaloacetate  (cytosol)
   Genes: 6666666.58932.peg.1607

19. Malate dehydrogenase (ubiquinone 8 as acceptor)
   (S)-malate(2-) + Ubiquinone-8 => Oxaloacetate + Ubiquinol-8  (cytosol)
   Genes: 6666666.58932.peg.1607

Genes: 6666666.58932.peg.1408, 6666666.58932.peg.853, 6666666.58932.peg.852, 6666666.58932.peg.26, 6666666.58932.peg.27, 6666666.58932.peg.1129, 6666666.58932.peg.1607, 6666666.58932.peg.1130, 6666666.58932.peg.1528, 6666666.58932.peg.1134, 6666666.58932.peg.1135, 6666666.58932.peg.1136, 6666666.58932.peg.797, 6666666.58932.peg.1593, 6666666.58932.peg.1467, 6666666.58932.peg.851, 6666666.58932.peg.1131, 6666666.58932.peg.1132